One subsystem of iCTH669 (jonathanrsr/ChE-411-Project), a genome-scale metabolic model of an organism or community that the file does not name: 11 reactions and 7 genes.
The model file names no subsystems; reactions are grouped by the subsystem or pathway that their identifiers have in BiGG, VMH, KEGG or MetaCyc, so a group may be only a fragment of its pathway.

1. 3-hydroxyacyl-CoA dehydratase (3-hydroxydodecanoyl-CoA), EC 4.2.1.17, 4.2.1.74
   S 3 Hydroxydodecanoyl CoA c <=> H2O_c + 2E Dodecenoyl CoA c  (cytosol)
   Genes: GenBank_Enoyl__CoA_hydratase/isomerase_Clo1313_2312
   KEGG R04170

2. Acetyl-CoA carboxylase, EC 6.4.1.2
   Acetyl CoA c + ATP_c + CO2_c + H2O_c => ADP_c + 2 H plus c + Malonyl CoA c + Phosphate_c  (cytosol)
   Genes: GenBank_carboxyl_transferase_Clo1313_1526
   KEGG R00742

3. 3-hydroxyacyl-CoA dehydratase (3-hydroxybutanoyl-CoA), EC 4.2.1.17, 4.2.1.55
   Crotonyl CoA c + H2O_c + H plus c <=> 3 Hydroxybutanoyl CoA c  (cytosol)
   Genes: GenBank_Enoyl__CoA_hydratase/isomerase_Clo1313_2312

4. Beta-ketoacyl-ACP synthase, EC 2.3.1.41, 2.3.1.85, 2.3.1.86, 2.3.1.179
   Acetyl ACP c + H plus c + Malonyl acyl carrierprotein c => acyl carrier protein (ACP) + Acetoacetyl ACP c + CO2_c  (cytosol)
   Genes: GenBank_3__oxoacyl__acyl__carrier__protein_synthase_2_Clo1313_1285 or GenBank_3__oxoacyl__acyl__carrier__protein_synthase_III_Clo1313_1281 or GenBank_Beta__ketoacyl__acyl__carrier__protein_synthase_I_Clo1313_2100 or GenBank_Beta__ketoacyl__acyl__carrier__protein_synthase_I_Clo1313_2102
   KEGG R04355; MetaNetX MNXR36022

5. Acetyl-CoA ACP transacylase, EC 2.3.1.38, 2.3.1.85, 2.3.1.86, 2.3.1.180
   acyl carrier protein (ACP) + Acetyl CoA c => Acetyl ACP c + CoA_c  (cytosol)
   Genes: GenBank_3__oxoacyl__acyl__carrier__protein_synthase_III_Clo1313_1281 or GenBank_Beta__ketoacyl__acyl__carrier__protein_synthase_I_Clo1313_2100 or GenBank_Beta__ketoacyl__acyl__carrier__protein_synthase_I_Clo1313_2102
   KEGG R01624; MetaNetX MNXR35617

6. Malonyl-CoA-ACP transacylase, EC 2.3.1.39, 2.3.1.85, 2.3.1.86
   acyl carrier protein (ACP) + Malonyl CoA c => CoA_c + Malonyl acyl carrierprotein c  (cytosol)
   Genes: GenBank_malonyl_CoA__acyl_carrier_protein_transacylase_Clo1313_1282
   KEGG R01626; MetaNetX MNXR35619

7. 3 hydroxyacyl CoA dehydratase  3 hydroxyhexadecanoyl CoA, EC 4.2.1.17, 4.2.1.74
   S 3 Hydroxyhexadecanoyl CoA c <=> H2O_c + 2E Hexadecenoyl CoA c  (cytosol)
   Genes: GenBank_Enoyl__CoA_hydratase/isomerase_Clo1313_2312
   KEGG R04738

8. 3-hydroxyacyl-CoA dehydratase (3-hydroxytetradecanoyl-CoA), EC 4.2.1.17, 4.2.1.74
   S 3 Hydroxytetradecanoyl CoA c <=> H2O_c + 2E Tetradecenoyl CoA c  (cytosol)
   Genes: GenBank_Enoyl__CoA_hydratase/isomerase_Clo1313_2312
   KEGG R04740

9. 3 hydroxyacyl CoA dehydratase  3 hydroxydecanoyl CoA, EC 4.2.1.17, 4.2.1.74
   S Hydroxydecanoyl CoA c <=> 2E Decenoyl CoA c + H2O_c  (cytosol)
   Genes: GenBank_Enoyl__CoA_hydratase/isomerase_Clo1313_2312
   KEGG R04744

10. 3-hydroxyacyl-CoA dehydratase (3-hydroxyoctanoyl-CoA), EC 4.2.1.17, 4.2.1.74
   S Hydroxyoctanoyl CoA c <=> H2O_c + 2E Octenoyl CoA c  (cytosol)
   Genes: GenBank_Enoyl__CoA_hydratase/isomerase_Clo1313_2312
   KEGG R04746

11. 3-hydroxyacyl-CoA dehydratase (3-hydroxyhexanoyl-CoA), EC 4.2.1.17, 4.2.1.74
   S Hydroxyhexanoyl CoA c <=> H2O_c + 2E Hexenoyl CoA c  (cytosol)
   Genes: GenBank_Enoyl__CoA_hydratase/isomerase_Clo1313_2312
   KEGG R04746

Subsystem: Membrane Lipid Metabolism